A KEGG organism pathway
Organism: Desulfatibacillum aliphaticivorans (Prokaryotes > Bacteria > Thermodesulfobacteriota > Desulfatibacillum) (part 6 of 6)
Projected from a reference pathway through KEGG orthologs, so not all of it need apply to this organism.

[Further reactions]
- L-Alanine <=> Pyruvate. L-Alanine + NAD+ + H2O <=> Pyruvate + Ammonia + NADH + H+ (R00396, EC 1.4.1.1). Catalysed by alanine dehydrogenase: Dalk_1068.
- L-Alanine <=> D-Alanine (R00401, EC 5.1.1.1). Catalysed by alanine racemase: Dalk_2210.
- Formylmethanofuran <=> Formate. Formylmethanofuran + H2O <=> Formate + Methanofuran (R08060, EC 1.2.7.12). Catalysed by formylmethanofuran dehydrogenase subunit E: Dalk_0157, Dalk_3123.
- Formate <=> CO2. Formate + NAD+ <=> H+ + CO2 + NADH (R00519, EC 1.17.1.9). Catalysed by formate dehydrogenase major subunit: Dalk_1854, Dalk_4343; formate dehydrogenase iron-sulfur subunit: Dalk_1855.
- 4-Guanidinobutanamide <=> 4-Guanidinobutanoate. 4-Guanidinobutanamide + H2O <=> 4-Guanidinobutanoate + Ammonia (R03180, EC 3.5.1.4). Catalysed by amidase: Dalk_0731.
- L-Arginine <=> D-Arginine (R00567, EC 5.1.1.10). Catalysed by amino-acid racemase: Dalk_4759.
- Indole <=> L-Tryptophan. L-Serine + Indole <=> L-Tryptophan + H2O (R00674, EC 4.2.1.20). Catalysed by tryptophan synthase alpha chain: Dalk_1433; tryptophan synthase beta chain: Dalk_1434; tryptophan synthase beta chain: Dalk_3962.
- O-Phospho-L-serine <=> L-Cysteine. O-Phospho-L-serine + Hydrogen sulfide <=> L-Cysteine + Orthophosphate (R07274, EC 2.5.1.47). Catalysed by cysteine synthase: Dalk_2651.
- Tryptamine <=> Indole-3-acetaldehyde. Tryptamine + H2O + Oxygen <=> Indole-3-acetaldehyde + Ammonia + Hydrogen peroxide (R02173, EC 1.4.3.4). Catalysed by monoamine oxidase: Dalk_2091.
- dTTP <=> dTMP. dTTP + H2O <=> dTMP + Diphosphate (R11323, EC 3.6.1.9, 3.6.1.-). Catalysed by nucleoside triphosphate diphosphatase: Dalk_3650; nucleoside triphosphate pyrophosphatase: Dalk_0395.
- Thymidine <=> dTMP. dTMP + H2O <=> Thymidine + Orthophosphate (R01569, EC 3.1.3.5). Catalysed by 5'/3'-nucleotidase: Dalk_3823; 5'-nucleotidase / UDP-sugar diphosphatase: Dalk_5285.
- 7,8-Diaminononanoate <=> 8-Amino-7-(carboxyamino)nonanoate. 7,8-Diaminononanoate + CO2 <=> 8-Amino-7-(carboxyamino)nonanoate (R12933, EC 6.3.3.3). Catalysed by dethiobiotin synthetase: Dalk_3728.
- 3-Hydroxypimeloyl-CoA <=> 3-Oxopimeloyl-CoA. 3-Hydroxypimeloyl-CoA + NAD+ <=> 3-Oxopimeloyl-CoA + NADH + H+ (R05305, EC 1.1.1.35). Catalysed by 3-hydroxyacyl-CoA dehydrogenase: Dalk_3659.
- 3-Oxopimeloyl-CoA <=> Glutaryl-CoA. 3-Oxopimeloyl-CoA + CoA <=> Glutaryl-CoA + Acetyl-CoA (R05586, EC 2.3.1.16). Catalysed by acetyl-CoA acyltransferase: Dalk_0057, Dalk_3660, Dalk_4459, Dalk_4853.
- Biotin <=> Biotinyl-5'-AMP. ATP + Biotin <=> Diphosphate + Biotinyl-5'-AMP (R01074, EC 6.3.4.15). Catalysed by BirA family transcriptional regulator, biotin operon repressor / biotin---[acetyl-CoA-carboxylase] ligase: Dalk_0376.
- Biotinyl-5'-AMP <=> Holo-[carboxylase]. Biotinyl-5'-AMP + Apo-[carboxylase] <=> AMP + Holo-[carboxylase] (R05145, EC 6.3.4.15). Catalysed by BirA family transcriptional regulator, biotin operon repressor / biotin---[acetyl-CoA-carboxylase] ligase: Dalk_0376.
- S-Adenosyl-L-homocysteine <=> S-Inosyl-L-homocysteine. S-Adenosyl-L-homocysteine + H2O <=> S-Inosyl-L-homocysteine + Ammonia (R00193, EC 3.5.4.28). Catalysed by 5-methylthioadenosine/S-adenosylhomocysteine deaminase: Dalk_2439, Dalk_5014.
- Tyramine <=> 4-Hydroxyphenylacetaldehyde. Tyramine + H2O + Oxygen <=> 4-Hydroxyphenylacetaldehyde + Ammonia + Hydrogen peroxide (R02382, EC 1.4.3.4). Catalysed by monoamine oxidase: Dalk_2091.
- Sphinganine 1-phosphate <=> Ethanolamine phosphate. Sphinganine 1-phosphate <=> Ethanolamine phosphate + Hexadecanal (R02464, EC 4.1.2.27). Catalysed by sphinganine-1-phosphate aldolase: Dalk_0154.
- Sphinganine <=> Dihydroceramide. Dihydroceramide + H2O <=> Fatty acid + Sphinganine (R06518, EC 3.5.1.23). Catalysed by neutral ceramidase: Dalk_5268.
- Phytosphingosine <=> Phytoceramide. Phytoceramide + H2O <=> Fatty acid + Phytosphingosine (R06528, EC 3.5.1.23). Catalysed by neutral ceramidase: Dalk_5268.
- Molybdoenzyme molybdenum cofactor <=> Guanylyl molybdenum cofactor. Molybdoenzyme molybdenum cofactor + GTP <=> Guanylyl molybdenum cofactor + Diphosphate (R11581, EC 2.7.7.77). Catalysed by molybdenum cofactor guanylyltransferase: Dalk_4139.
- Dopamine <=> 3,4-Dihydroxyphenylacetaldehyde. Dopamine + H2O + Oxygen <=> 3,4-Dihydroxyphenylacetaldehyde + Ammonia + Hydrogen peroxide (R04300, EC 1.4.3.4). Catalysed by monoamine oxidase: Dalk_2091.
- 3-Methoxytyramine <=> 3-Methoxy-4-hydroxyphenylacetaldehyde. 3-Methoxytyramine + H2O + Oxygen <=> 3-Methoxy-4-hydroxyphenylacetaldehyde + Hydrogen peroxide + Ammonia (R04890, EC 1.4.3.4). Catalysed by monoamine oxidase: Dalk_2091.
- 5-Oxoproline <=> L-Glutamate. ATP + 5-Oxoproline + 2 H2O <=> ADP + Orthophosphate + L-Glutamate (R00251, EC 3.5.2.9). Catalysed by 5-oxoprolinase (ATP-hydrolysing): Dalk_4188.
- Propanoate <=> Propanoyl-CoA. ATP + Propanoate + CoA <=> ADP + Orthophosphate + Propanoyl-CoA (R00920, EC 6.2.1.13). Catalysed by acetate---CoA ligase (ADP-forming) subunit alpha: Dalk_1142, Dalk_3032, Dalk_4685; acetate---CoA ligase (ADP-forming) subunit beta: Dalk_0307; acetate---CoA ligase (ADP-forming): Dalk_0366, Dalk_1024, Dalk_2592, Dalk_4381.
- Propanoate <=> Propanoyl-CoA. ATP + Propanoate + CoA <=> AMP + Diphosphate + Propanoyl-CoA (R00925, EC 6.2.1.1, 6.2.1.17). Catalysed by acetyl-CoA synthetase: Dalk_2329; propionyl-CoA synthetase: Dalk_3640.
- Propanoate <=> Propanoyl phosphate. ATP + Propanoate <=> ADP + Propanoyl phosphate (R01353, EC 2.7.2.1). Catalysed by acetate kinase: Dalk_3906, Dalk_4983.
- D-Tagatose 6-phosphate <=> D-Tagatose 1,6-bisphosphate. D-Tagatose 6-phosphate + ATP <=> D-Tagatose 1,6-bisphosphate + ADP (R03236, EC 2.7.1.11). Catalysed by 6-phosphofructokinase 1: Dalk_3448; ATP-dependent phosphofructokinase / diphosphate-dependent phosphofructokinase: Dalk_1022.
- D-Tagatose 6-phosphate <=> D-Tagatose 1,6-bisphosphate. CTP + D-Tagatose 6-phosphate <=> CDP + D-Tagatose 1,6-bisphosphate (R03237, EC 2.7.1.11). Catalysed by 6-phosphofructokinase 1: Dalk_3448.
- D-Tagatose 6-phosphate <=> D-Tagatose 1,6-bisphosphate. UTP + D-Tagatose 6-phosphate <=> UDP + D-Tagatose 1,6-bisphosphate (R03238, EC 2.7.1.11). Catalysed by 6-phosphofructokinase 1: Dalk_3448.
- D-Tagatose 6-phosphate <=> D-Tagatose 1,6-bisphosphate. ITP + D-Tagatose 6-phosphate <=> IDP + D-Tagatose 1,6-bisphosphate (R03239, EC 2.7.1.11). Catalysed by 6-phosphofructokinase 1: Dalk_3448.
- myo-Inositol 4-phosphate <=> myo-Inositol. myo-Inositol 4-phosphate + H2O <=> myo-Inositol + Orthophosphate (R01186, EC 3.1.3.25). Catalysed by myo-inositol-1(or 4)-monophosphatase: Dalk_1246.
- Glycerone <=> Glycerol. Glycerol + NAD+ <=> Glycerone + NADH + H+ (R01034, EC 1.1.1.6). Catalysed by glycerol dehydrogenase: Dalk_0861.
- N-Carbamoylputrescine <=> Putrescine. N-Carbamoylputrescine + H2O <=> Putrescine + CO2 + Ammonia (R01152, EC 3.5.1.53). Catalysed by N-carbamoylputrescine amidase: Dalk_4286.
- 4-Aminobutyraldehyde <=> 4-Aminobutanoate. 4-Aminobutyraldehyde + NADP+ + H2O <=> 4-Aminobutanoate + NADPH + H+ (R01986, EC 1.2.1.3). Catalysed by aldehyde dehydrogenase (NAD+): Dalk_3586.
- 4-Aminobutyraldehyde <=> 4-Aminobutanoate. 4-Aminobutyraldehyde + NAD+ + H2O <=> 4-Aminobutanoate + NADH + H+ (R02549, EC 1.2.1.19, 1.2.1.3). Catalysed by aldehyde dehydrogenase (NAD+): Dalk_3586; aminobutyraldehyde dehydrogenase: Dalk_4031.
- Putrescine <=> 4-Aminobutyraldehyde. Putrescine + Pyruvate <=> 4-Aminobutyraldehyde + L-Alanine (R08714, EC 2.6.1.113). Catalysed by putrescine---pyruvate transaminase: Dalk_4030.
- Agmatine <=> N1-[(S)-3-amino-3-carboxypropyl]agmatine. N1-[(S)-3-amino-3-carboxypropyl]agmatine + NADP+ + H2O <=> Agmatine + L-Aspartate 4-semialdehyde + NADPH + H+ (R13291, EC 1.5.1.55). Catalysed by carboxyaminopropylagmatine dehydrogenase: Dalk_4658.
- N1-[(S)-3-amino-3-carboxypropyl]agmatine <=> N1-(3-Aminopropyl)agmatine. N1-[(S)-3-amino-3-carboxypropyl]agmatine <=> N1-(3-Aminopropyl)agmatine + CO2 (R13284, EC 4.1.1.127). Catalysed by carboxyaminopropylagmatine decarboxylase: Dalk_4657.
- N1-(3-Aminopropyl)agmatine <=> Spermidine. N1-(3-Aminopropyl)agmatine + H2O <=> Spermidine + Urea (R10347, EC 3.5.3.24). Catalysed by N1-aminopropylagmatine ureohydrolase: Dalk_3765.
- L-Noradrenaline <=> 3,4-Dihydroxymandelaldehyde. L-Noradrenaline + H2O + Oxygen <=> 3,4-Dihydroxymandelaldehyde + Ammonia + Hydrogen peroxide (R02532, EC 1.4.3.4). Catalysed by monoamine oxidase: Dalk_2091.
- 3,4-Dihydroxymandelaldehyde <=> L-Adrenaline. L-Adrenaline + H2O + Oxygen <=> 3,4-Dihydroxymandelaldehyde + Methylamine + Hydrogen peroxide (R02919, EC 1.4.3.4). Catalysed by monoamine oxidase: Dalk_2091.
- L-Metanephrine <=> 3-Methoxy-4-hydroxyphenylglycolaldehyde. L-Metanephrine + H2O + Oxygen <=> 3-Methoxy-4-hydroxyphenylglycolaldehyde + Hydrogen peroxide + Methylamine (R04894, EC 1.4.3.4). Catalysed by monoamine oxidase: Dalk_2091.
- 3,4-Dihydroxymandelaldehyde <=> 3,4-Dihydroxyphenylethyleneglycol. 3,4-Dihydroxyphenylethyleneglycol + NAD+ <=> 3,4-Dihydroxymandelaldehyde + NADH + H+ (R04880, EC 1.1.1.1). Catalysed by alcohol dehydrogenase: Dalk_4478.
- L-Normetanephrine <=> 3-Methoxy-4-hydroxyphenylglycolaldehyde. L-Normetanephrine + H2O + Oxygen <=> 3-Methoxy-4-hydroxyphenylglycolaldehyde + Ammonia + Hydrogen peroxide (R04893, EC 1.4.3.4). Catalysed by monoamine oxidase: Dalk_2091.
- L-Glutamate 5-semialdehyde <=> L-Glutamate. L-Glutamate 5-semialdehyde + NAD+ + H2O <=> L-Glutamate + NADH + H+ (R00245, EC 1.2.1.88). Catalysed by RHH-type transcriptional regulator, proline utilization regulon repressor / proline dehydrogenase / delta 1-pyrroline-5-carboxylate dehydrogenase: Dalk_3943.
- sn-Glycerol 3-phosphate <=> Glycerone phosphate. sn-Glycerol 3-phosphate + NAD+ <=> Glycerone phosphate + NADH + H+ (R00842, EC 1.1.1.94). Catalysed by glycerol-3-phosphate dehydrogenase (NAD(P)+): Dalk_0486.
- sn-Glycerol 3-phosphate <=> Glycerone phosphate. sn-Glycerol 3-phosphate + NADP+ <=> Glycerone phosphate + NADPH + H+ (R00844, EC 1.1.1.94). Catalysed by glycerol-3-phosphate dehydrogenase (NAD(P)+): Dalk_0486.
- sn-Glycerol 3-phosphate <=> Glycerol. ATP + Glycerol <=> ADP + sn-Glycerol 3-phosphate (R00847, EC 2.7.1.30). Catalysed by glycerol kinase: Dalk_2599.
- sn-Glycerol 3-phosphate <=> Glycerone phosphate. sn-Glycerol 3-phosphate + FAD <=> Glycerone phosphate + FADH2 (R00848, EC 1.1.5.3). Catalysed by glycerol-3-phosphate dehydrogenase: Dalk_2573, Dalk_3177.
- sn-Glycerol 3-phosphate <=> 1-Acyl-sn-glycerol 3-phosphate. Acyl phosphate + sn-Glycerol 3-phosphate <=> 1-Acyl-sn-glycerol 3-phosphate + Orthophosphate (R12241, EC 2.3.1.275). Catalysed by acyl phosphate:glycerol-3-phosphate acyltransferase: Dalk_3166.
- Acylglycerone phosphate <=> O-Alkylglycerone phosphate. Acylglycerone phosphate + Long-chain alcohol <=> O-Alkylglycerone phosphate + Long-chain acid anion (R04311, EC 2.5.1.26). Catalysed by alkyldihydroxyacetonephosphate synthase: Dalk_3178.
- 1-Organyl-2-lyso-sn-glycero-3-phosphocholine <=> 1-Radyl-2-acyl-sn-glycero-3-phosphocholine. 1-Radyl-2-acyl-sn-glycero-3-phosphocholine + H2O <=> 1-Organyl-2-lyso-sn-glycero-3-phosphocholine + Carboxylate (R07387, EC 3.1.1.4). Catalysed by phospholipase A1/A2: Dalk_0852.
- CDP-diacylglycerol <=> Phosphatidylglycerophosphate. CDP-diacylglycerol + sn-Glycerol 3-phosphate <=> CMP + Phosphatidylglycerophosphate (R01801, EC 2.7.8.5). Catalysed by CDP-diacylglycerol---glycerol-3-phosphate 3-phosphatidyltransferase: Dalk_0418.
- Phosphatidylglycerophosphate <=> Phosphatidylglycerol. Phosphatidylglycerophosphate + H2O <=> Phosphatidylglycerol + Orthophosphate (R02029, EC 3.1.3.27). Catalysed by phosphatidylglycerophosphatase A: Dalk_2947.
- Cardiolipin <=> Phosphatidylglycerol. 2 Phosphatidylglycerol <=> Cardiolipin + Glycerol (R07390, EC 2.7.8.-). Catalysed by cardiolipin synthase A/B: Dalk_1259, Dalk_3445, Dalk_4716.
- D-Glucose 6-phosphate <=> D-Fructose 6-phosphate (R00771, EC 5.3.1.9). Catalysed by glucose-6-phosphate isomerase: Dalk_1023.
- Cys-Gly <=> Glycine + L-Cysteine. Cys-Gly + H2O <=> L-Cysteine + Glycine (R00899, EC 3.4.11.1). Catalysed by leucyl aminopeptidase: Dalk_1613.
- R-S-Cysteinylglycine <=> S-Substituted L-cysteine. R-S-Cysteinylglycine + H2O <=> S-Substituted L-cysteine + Glycine (R04951, EC 3.4.11.1). Catalysed by leucyl aminopeptidase: Dalk_1613.
- Glutathione disulfide <=> Glutathione. 2 Glutathione + NADP+ <=> Glutathione disulfide + NADPH + H+ (R00115, EC 1.8.1.7). Catalysed by glutathione reductase (NADPH): Dalk_3868.
- L-Fuculose 1-phosphate <=> Glycerone phosphate. L-Fuculose 1-phosphate <=> Glycerone phosphate + (S)-Lactaldehyde (R02262, EC 4.1.2.17). Catalysed by L-fuculose-phosphate aldolase: Dalk_2574.
- Nitroalkane <=> Nitrite. Ethylnitronate + Oxygen + Reduced FMN <=> Acetaldehyde + Nitrite + FMN + H2O (R00025, EC 1.13.12.16). Catalysed by nitronate monooxygenase: Dalk_0105, Dalk_3382.
- Trithionate <=> HSO3-. Trithionate + HO- + NAD+ + 2 H2O <=> 3 HSO3- + NADH + H+ (R00295, EC 1.8.1.22). Catalysed by dissimilatory sulfite reductase alpha subunit: Dalk_4301; dissimilatory sulfite reductase beta subunit: Dalk_4300.
- ITP <=> IMP. ITP + H2O <=> IMP + Diphosphate (R00720, EC 3.6.1.66). Catalysed by XTP/dITP diphosphohydrolase: Dalk_5040; nucleoside triphosphate diphosphatase: Dalk_3650.
- ITP <=> IDP. ATP + IDP <=> ADP + ITP (R00722, EC 2.7.4.6). Catalysed by nucleoside-diphosphate kinase: Dalk_0390.
- Ethanol <=> Acetaldehyde. Ethanol + NAD+ <=> Acetaldehyde + NADH + H+ (R00754, EC 1.1.1.1). Catalysed by alcohol dehydrogenase: Dalk_4478.
- D-Sorbitol <=> D-Fructose. D-Sorbitol + NAD+ <=> D-Fructose + NADH + H+ (R00875, EC 1.1.1.14). Catalysed by L-iditol 2-dehydrogenase: Dalk_2577.
- D-Ribose <=> D-Ribose 5-phosphate. ATP + D-Ribose <=> ADP + D-Ribose 5-phosphate (R01051, EC 2.7.1.15). Catalysed by ribokinase: Dalk_1620.
- ADP-ribose <=> D-Ribose 5-phosphate. ADP-ribose + H2O <=> AMP + D-Ribose 5-phosphate (R01054, EC 3.6.1.13, 3.6.1.-). Catalysed by ADP-ribose diphosphatase: Dalk_3009.
- Cob(I)alamin <=> Cobamide coenzyme. ATP + Cob(I)alamin <=> Triphosphate + Cobamide coenzyme (R01492, EC 2.5.1.17). Catalysed by cob(I)alamin adenosyltransferase: Dalk_4989; cob(I)alamin adenosyltransferase: Dalk_4625.
- Deoxycytidine <=> dCMP. dCMP + H2O <=> Deoxycytidine + Orthophosphate (R01664, EC 3.1.3.5). Catalysed by 5'/3'-nucleotidase: Dalk_3823; 5'-nucleotidase / UDP-sugar diphosphatase: Dalk_5285.
- Butanoic acid <=> Butanoyl-CoA. ATP + Butanoic acid + CoA <=> AMP + Diphosphate + Butanoyl-CoA (R01176, EC 6.2.1.2). Catalysed by medium-chain acyl-CoA synthetase: Dalk_0007.
- (R)-S-Lactoylglutathione <=> (R)-Lactate. (R)-S-Lactoylglutathione + H2O <=> Glutathione + (R)-Lactate (R01736, EC 3.1.2.6). Catalysed by hydroxyacylglutathione hydrolase: Dalk_0330, Dalk_1985, Dalk_3118, Dalk_3708, Dalk_3960, Dalk_4285.
- Imidazole-4-acetaldehyde <=> Imidazole-4-acetate. Imidazole-4-acetaldehyde + NAD+ + H2O <=> Imidazole-4-acetate + NADH + H+ (R04065, EC 1.2.1.3). Catalysed by aldehyde dehydrogenase (NAD+): Dalk_3586.
- N-Methylhistamine <=> Methylimidazole acetaldehyde. N-Methylhistamine + H2O + Oxygen <=> Methylimidazole acetaldehyde + Ammonia + Hydrogen peroxide (R04674, EC 1.4.3.4). Catalysed by monoamine oxidase: Dalk_2091.
- (S)-Lactaldehyde <=> Methylglyoxal. (S)-Lactaldehyde + NAD+ <=> Methylglyoxal + NADH + H+ (R10715, EC 1.1.1.6). Catalysed by glycerol dehydrogenase: Dalk_0861.
- Arachidonate <=> Phosphatidylcholine. Phosphatidylcholine + H2O <=> 1-Acyl-sn-glycero-3-phosphocholine + Arachidonate (R01317, EC 3.1.1.4). Catalysed by phospholipase A1/A2: Dalk_0852.
- Nicotinamide-beta-riboside <=> Nicotinamide. Nicotinamide-beta-riboside + Orthophosphate <=> Nicotinamide + alpha-D-Ribose 1-phosphate (R02294, EC 2.4.2.1). Catalysed by purine-nucleoside phosphorylase: Dalk_5015.
- Nicotinamide-beta-riboside <=> Nicotinamide D-ribonucleotide. Nicotinamide D-ribonucleotide + H2O <=> Nicotinamide-beta-riboside + Orthophosphate (R02323, EC 3.1.3.5). Catalysed by 5'/3'-nucleotidase: Dalk_3823; 5'-nucleotidase / UDP-sugar diphosphatase: Dalk_5285.
- Nicotinamide D-ribonucleotide <=> NAD+. NAD+ + H2O <=> AMP + Nicotinamide D-ribonucleotide (R00103, EC 3.6.1.9). Catalysed by nucleoside triphosphate diphosphatase: Dalk_3650.
- Nicotinamide D-ribonucleotide <=> NAD+. ATP + Nicotinamide D-ribonucleotide <=> Diphosphate + NAD+ (R00137, EC 2.7.7.1, 2.7.7.18). Catalysed by nicotinate-nucleotide adenylyltransferase: Dalk_4127; HTH-type transcriptional regulator, transcriptional repressor of NAD biosynthesis genes: Dalk_3486.
- Nicotinamide-beta-riboside <=> Nicotinamide D-ribonucleotide. ATP + Nicotinamide-beta-riboside <=> ADP + Nicotinamide D-ribonucleotide (R02324, EC 2.7.1.22). Catalysed by HTH-type transcriptional regulator, transcriptional repressor of NAD biosynthesis genes: Dalk_3486.
- Propane-1,2-diol <=> Propanal. Propane-1,2-diol <=> Propanal + H2O (R02376, EC 4.2.1.28). Catalysed by propanediol dehydratase large subunit: Dalk_4999; propanediol dehydratase medium subunit: Dalk_4998; propanediol dehydratase small subunit: Dalk_4997.
- 2,4-Diketo-3-deoxy-L-fuconate <=> (S)-Lactate. 2,4-Diketo-3-deoxy-L-fuconate + H2O <=> (S)-Lactate + Pyruvate (R10691, EC 3.7.1.26). Catalysed by 2,4-didehydro-3-deoxy-L-rhamnonate hydrolase: Dalk_0814.
- Deoxyuridine <=> dUMP. dUMP + H2O <=> Deoxyuridine + Orthophosphate (R02102, EC 3.1.3.5). Catalysed by 5'/3'-nucleotidase: Dalk_3823; 5'-nucleotidase / UDP-sugar diphosphatase: Dalk_5285.
- Deoxyuridine <=> Uracil. Deoxyuridine + Orthophosphate <=> Uracil + 2-Deoxy-D-ribose 1-phosphate (R02484, EC 2.4.2.1). Catalysed by purine-nucleoside phosphorylase: Dalk_5015.
- beta-D-Fructose 6-phosphate <=> alpha-D-Glucose 6-phosphate. alpha-D-Glucose 6-phosphate <=> beta-D-Fructose 6-phosphate (R02740, EC 5.3.1.9). Catalysed by glucose-6-phosphate isomerase: Dalk_1023.
- 2-Deoxy-D-ribose 5-phosphate <=> Deoxyribose. 2-Deoxy-D-ribose 5-phosphate + ADP <=> Deoxyribose + ATP (R02750, EC 2.7.1.15). Catalysed by ribokinase: Dalk_1620.
- 3-Oxoacyl-[acyl-carrier protein] <=> (3R)-3-Hydroxyacyl-[acyl-carrier protein]. (3R)-3-Hydroxyacyl-[acyl-carrier protein] + NADP+ <=> 3-Oxoacyl-[acyl-carrier protein] + NADPH + H+ (R02767, EC 1.1.1.100). Catalysed by 3-oxoacyl-[acyl-carrier protein] reductase: Dalk_1572, Dalk_3307, Dalk_3388, Dalk_3912, Dalk_4854.
- (3R)-3-Hydroxyacyl-[acyl-carrier protein] <=> trans-2,3-Dehydroacyl-[acyl-carrier protein]. (3R)-3-Hydroxyacyl-[acyl-carrier protein] <=> trans-2,3-Dehydroacyl-[acyl-carrier protein] + H2O (R10208, EC 4.2.1.59). Catalysed by 3-hydroxyacyl-[acyl-carrier-protein] dehydratase: Dalk_1751, Dalk_1790.
- UDP-N-acetylmuramoyl-L-alanine <=> UDP-N-acetylmuramoyl-L-alanyl-D-glutamate. ATP + UDP-N-acetylmuramoyl-L-alanine + D-Glutamate <=> ADP + Orthophosphate + UDP-N-acetylmuramoyl-L-alanyl-D-glutamate (R02783, EC 6.3.2.9). Catalysed by UDP-N-acetylmuramoylalanine--D-glutamate ligase: Dalk_3133.
- UDP-N-acetylmuramoyl-L-alanyl-gamma-D-glutamyl-L-lysine <=> UDPMurNAc(oyl-L-Ala-D-gamma-Glu-L-Lys-D-Ala-D-Ala). ATP + UDP-N-acetylmuramoyl-L-alanyl-gamma-D-glutamyl-L-lysine + D-Alanyl-D-alanine <=> ADP + Orthophosphate + UDPMurNAc(oyl-L-Ala-D-gamma-Glu-L-Lys-D-Ala-D-Ala) (R04573, EC 6.3.2.10). Catalysed by UDP-N-acetylmuramoyl-tripeptide--D-alanyl-D-alanine ligase: Dalk_3135.
- UDPMurNAc(oyl-L-Ala-D-gamma-Glu-L-Lys-D-Ala-D-Ala) <=> MurAc(oyl-L-Ala-D-gamma-Glu-L-Lys-D-Ala-D-Ala)-diphospho-undecaprenol. UDPMurNAc(oyl-L-Ala-D-gamma-Glu-L-Lys-D-Ala-D-Ala) + di-trans,poly-cis-Undecaprenyl phosphate <=> UMP + MurAc(oyl-L-Ala-D-gamma-Glu-L-Lys-D-Ala-D-Ala)-diphospho-undecaprenol (R05629, EC 2.7.8.13). Catalysed by phospho-N-acetylmuramoyl-pentapeptide-transferase: Dalk_3134.
- MurAc(oyl-L-Ala-D-gamma-Glu-L-Lys-D-Ala-D-Ala)-diphospho-undecaprenol <=> Undecaprenyl-diphospho-N-acetylmuramoyl-(N-acetylglucosamine)-L-alanyl-gamma-D-glutamyl-L-lysyl-D-alanyl-D-alanine. MurAc(oyl-L-Ala-D-gamma-Glu-L-Lys-D-Ala-D-Ala)-diphospho-undecaprenol + UDP-N-acetyl-alpha-D-glucosamine <=> Undecaprenyl-diphospho-N-acetylmuramoyl-(N-acetylglucosamine)-L-alanyl-gamma-D-glutamyl-L-lysyl-D-alanyl-D-alanine + UDP (R05662, EC 2.4.1.227). Catalysed by UDP-N-acetylglucosamine--N-acetylmuramyl-(pentapeptide) pyrophosphoryl-undecaprenol N-acetylglucosamine transferase: Dalk_3131.
- XTP <=> Xanthosine 5'-phosphate. XTP + H2O <=> Xanthosine 5'-phosphate + Diphosphate (R02720, EC 3.6.1.66). Catalysed by XTP/dITP diphosphohydrolase: Dalk_5040.
- 5-Hydroxyindoleacetaldehyde <=> Serotonin. Serotonin + H2O + Oxygen <=> 5-Hydroxyindoleacetaldehyde + Ammonia + Hydrogen peroxide (R02908, EC 1.4.3.4). Catalysed by monoamine oxidase: Dalk_2091.
- Pantetheine <=> Pantetheine 4'-phosphate. ATP + Pantetheine <=> ADP + Pantetheine 4'-phosphate (R02971, EC 2.7.1.33). Catalysed by type III pantothenate kinase: Dalk_4269.
- Reduced coenzyme F420 <=> Coenzyme F420. Coenzyme F420 + Hydrogen <=> Reduced coenzyme F420 (R03025, EC 1.12.98.1). Catalysed by coenzyme F420 hydrogenase subunit beta: Dalk_2982, Dalk_4964; coenzyme F420 hydrogenase subunit delta: Dalk_4967.
- Vinylacetyl-CoA <=> Crotonoyl-CoA (R03031, EC 5.3.3.3). Catalysed by 4-hydroxybutyryl-CoA dehydratase / vinylacetyl-CoA-Delta-isomerase: Dalk_0576, Dalk_1215, Dalk_2536, Dalk_2731, Dalk_3391.
- UDP-N-acetylmuramoyl-L-alanine <=> UDP-N-acetylmuramate. ATP + UDP-N-acetylmuramate + L-Alanine <=> ADP + Orthophosphate + UDP-N-acetylmuramoyl-L-alanine (R03193, EC 6.3.2.8). Catalysed by UDP-N-acetylmuramate--alanine ligase: Dalk_3130.
- 4-Trimethylammoniobutanal <=> 4-Trimethylammoniobutanoate. 4-Trimethylammoniobutanal + NAD+ + H2O <=> 4-Trimethylammoniobutanoate + NADH + H+ (R03283, EC 1.2.1.3). Catalysed by aldehyde dehydrogenase (NAD+): Dalk_3586.
- 2-Carboxy-2,5-dihydro-5-oxofuran-2-acetate <=> 2-Oxo-2,3-dihydrofuran-5-acetate. 2-Carboxy-2,5-dihydro-5-oxofuran-2-acetate <=> 2-Oxo-2,3-dihydrofuran-5-acetate + CO2 (R03470, EC 4.1.1.44). Catalysed by 4-carboxymuconolactone decarboxylase: Dalk_4415.
- 3'-AMP <=> Adenosine. 3'-AMP + H2O <=> Adenosine + Orthophosphate (R01562, EC 3.1.3.6). Catalysed by 5'/3'-nucleotidase: Dalk_3823.
- 3'-UMP <=> Uridine. 3'-UMP + H2O <=> Uridine + Orthophosphate (R01877, EC 3.1.3.6). Catalysed by 5'/3'-nucleotidase: Dalk_3823.
- Carbamate <=> Carbamoyl phosphate. ATP + Carbamate <=> ADP + Carbamoyl phosphate (R01395, EC 6.3.5.5). Catalysed by carbamoyl-phosphate synthase large subunit: Dalk_0017, Dalk_3481; carbamoyl-phosphate synthase small subunit: Dalk_3480.
- Hydrogen selenide <=> Selenophosphoric acid. ATP + Hydrogen selenide + H2O <=> AMP + Selenophosphoric acid + Orthophosphate (R03595, EC 2.7.9.3). Catalysed by selenide, water dikinase: Dalk_0468.
- Selenophosphoric acid <=> L-Selenocysteinyl-tRNA(Sec). L-Seryl-tRNA(Sec) + Selenophosphoric acid <=> L-Selenocysteinyl-tRNA(Sec) + Orthophosphate (R08219, EC 2.9.1.1). Catalysed by L-seryl-tRNA(Ser) seleniumtransferase: Dalk_4347.
- Linoleate <=> Phosphatidylcholine. Phosphatidylcholine + H2O <=> 1-Acyl-sn-glycero-3-phosphocholine + Linoleate (R07064, EC 3.1.1.4). Catalysed by phospholipase A1/A2: Dalk_0852.
- Glutaminyl-tRNA <=> L-Glutamine. ATP + L-Glutamine + tRNA(Gln) <=> AMP + Diphosphate + Glutaminyl-tRNA (R03652, EC 6.1.1.18). Catalysed by glutaminyl-tRNA synthetase: Dalk_3446.
- Aminoacetone <=> Methylglyoxal. Aminoacetone + H2O + Oxygen <=> Methylglyoxal + Ammonia + Hydrogen peroxide (R02529, EC 1.4.3.4). Catalysed by monoamine oxidase: Dalk_2091.
- Phylloquinone <=> Phylloquinol. Phylloquinone + NADH + H+ <=> Phylloquinol + NAD+ (R03816, EC 1.6.5.2). Catalysed by NAD(P)H dehydrogenase (quinone): Dalk_0847.
- Glutaminyl-tRNA <=> L-Glutamyl-tRNA(Gln). Glutaminyl-tRNA + L-Glutamate + Orthophosphate + ADP <=> L-Glutamyl-tRNA(Gln) + L-Glutamine + ATP + H2O (R03905, EC 6.3.5.7). Catalysed by aspartyl-tRNA(Asn)/glutamyl-tRNA(Gln) amidotransferase subunit A: Dalk_4493; aspartyl-tRNA(Asn)/glutamyl-tRNA(Gln) amidotransferase subunit B: Dalk_0676; aspartyl-tRNA(Asn)/glutamyl-tRNA(Gln) amidotransferase subunit C: Dalk_4494.
- 3'-CMP <=> Cytidine. 3'-CMP + H2O <=> Cytidine + Orthophosphate (R02370, EC 3.1.3.6). Catalysed by 5'/3'-nucleotidase: Dalk_3823.
- 2-Hydroxyglutarate <=> 2-Hydroxyglutaryl-CoA. Acetyl-CoA + 2-Hydroxyglutarate <=> Acetate + 2-Hydroxyglutaryl-CoA (R04000, EC 2.8.3.12). Catalysed by glutaconate CoA-transferase, subunit A: Dalk_0060, Dalk_2103; glutaconate CoA-transferase, subunit B: Dalk_0061, Dalk_2102.
- 2-Methylbut-2-enoyl-CoA <=> (S)-2-Methylbutanoyl-CoA. (S)-2-Methylbutanoyl-CoA + Acceptor <=> 2-Methylbut-2-enoyl-CoA + Reduced acceptor (R03172, EC 1.3.8.5, 1.3.8.7). Catalysed by acyl-CoA dehydrogenase: Dalk_1412, Dalk_2322, Dalk_2466, Dalk_2546, Dalk_3188, Dalk_3591, Dalk_3913; short-chain 2-methylacyl-CoA dehydrogenase: Dalk_4346.
- 5-Hydroxyindoleacetaldehyde <=> 5-Hydroxyindoleacetate. 5-Hydroxyindoleacetaldehyde + NAD+ + H2O <=> 5-Hydroxyindoleacetate + H+ + NADH (R04903, EC 1.2.1.3). Catalysed by aldehyde dehydrogenase (NAD+): Dalk_3586.
- 5-Hydroxykynurenamine <=> 4,6-Dihydroxyquinoline. 5-Hydroxykynurenamine + H2O + Oxygen <=> 4,6-Dihydroxyquinoline + Ammonia + Hydrogen peroxide + H2O (R04908, EC 1.4.3.4). Catalysed by monoamine oxidase: Dalk_2091.
- L-Selenocystathionine <=> Selenohomocysteine. L-Selenocystathionine + H2O <=> Selenohomocysteine + Ammonia + Pyruvate (R04941, EC 4.4.1.13). Catalysed by cysteine-S-conjugate beta-lyase: Dalk_4468.
- L-Selenomethionine <=> Selenomethionyl-tRNA(Met). ATP + L-Selenomethionine + tRNA(Met) <=> AMP + Diphosphate + Selenomethionyl-tRNA(Met) (R04773, EC 6.1.1.10). Catalysed by methionyl-tRNA synthetase: Dalk_0026.
- Guanosine 3'-phosphate <=> Guanosine. Guanosine 3'-phosphate + H2O <=> Guanosine + Orthophosphate (R02148, EC 3.1.3.6). Catalysed by 5'/3'-nucleotidase: Dalk_3823.
- trans-3-Chloroacrylic acid <=> trans-3-Chloroallyl aldehyde. trans-3-Chloroallyl aldehyde + H2O <=> trans-3-Chloroacrylic acid + 2 H+ (R05237, EC 1.2.1.3). Catalysed by aldehyde dehydrogenase (NAD+): Dalk_3586.
- trans-3-Chloroallyl aldehyde <=> trans-3-Chloro-2-propene-1-ol. trans-3-Chloro-2-propene-1-ol + NAD+ <=> trans-3-Chloroallyl aldehyde + NADH + H+ (R05233, EC 1.1.1.1). Catalysed by alcohol dehydrogenase: Dalk_4478.
- cis-3-Chloroacrylic acid <=> cis-3-Chloroallyl aldehyde. cis-3-Chloroallyl aldehyde + H2O <=> cis-3-Chloroacrylic acid + 2 H+ (R05238, EC 1.2.1.3). Catalysed by aldehyde dehydrogenase (NAD+): Dalk_3586.
- cis-3-Chloroallyl aldehyde <=> cis-3-Chloro-2-propene-1-ol. cis-3-Chloro-2-propene-1-ol + NAD+ <=> cis-3-Chloroallyl aldehyde + NADH + H+ (R05234, EC 1.1.1.1). Catalysed by alcohol dehydrogenase: Dalk_4478.
- Chloroacetic acid <=> Chloroacetaldehyde. Chloroacetaldehyde + NAD+ + H2O <=> Chloroacetic acid + NADH + H+ (R05286, EC 1.2.1.3). Catalysed by aldehyde dehydrogenase (NAD+): Dalk_3586.
- Cobalt-precorrin 3 <=> Cobalt-precorrin 4. Cobalt-precorrin 3 + S-Adenosyl-L-methionine <=> Cobalt-precorrin 4 + S-Adenosyl-L-homocysteine (R05809, EC 2.1.1.131). Catalysed by precorrin-3B C17-methyltransferase / cobalt-factor III methyltransferase: Dalk_0452.
- 1-(1-Alkenyl)-sn-glycero-3-phosphoethanolamine <=> O-1-Alk-1-enyl-2-acyl-sn-glycero-3-phosphoethanolamine. O-1-Alk-1-enyl-2-acyl-sn-glycero-3-phosphoethanolamine + H2O <=> 1-(1-Alkenyl)-sn-glycero-3-phosphoethanolamine + Carboxylate (R07379, EC 3.1.1.4). Catalysed by phospholipase A1/A2: Dalk_0852.
- Propane-1,2-diol <=> Hydroxyacetone. Propane-1,2-diol + NAD+ <=> Hydroxyacetone + NADH + H+ (R10717, EC 1.1.1.6). Catalysed by glycerol dehydrogenase: Dalk_0861.
- (S)-2-Aminobutanoate <=> 2-Oxobutanoate. (S)-2-Aminobutanoate + 2-Oxoglutarate <=> 2-Oxobutanoate + L-Glutamate (R10991, EC 2.6.1.42). Catalysed by branched-chain amino acid aminotransferase: Dalk_0389.
- H. pylori KDO2-lipid IVA <=> Stearoyl-KDO2-lipid IVA. Octadecanoyl-[acyl-carrier protein] + H. pylori KDO2-lipid IVA <=> Stearoyl-KDO2-lipid IVA + Acyl-carrier protein (R12193, EC 2.3.1.-). Catalysed by Kdo2-lipid IVA lauroyltransferase/acyltransferase: Dalk_0360.
- Acyl-[acyl-carrier protein] + Malonyl-[acyl-carrier protein] <=> 3-Oxoacyl-[acyl-carrier protein] + CO2 + Acyl-carrier protein (R02768, EC 2.3.1.179). Catalysed by 3-oxoacyl-[acyl-carrier-protein] synthase II: Dalk_1750, Dalk_3309.

[Other genes on the map]
- Dalk_2858: ATP synthase F0, A subunit [K02108]
- Dalk_4309: Putative ATP synthase F0, A subunit [K02108]
- Dalk_3630: ATP synthase F0, B subunit [K02109]
- Dalk_3631: ATP synthase F0, B' subunit [K02109]
- Dalk_4312: Putative ATP synthase F0, B/B' subunit-like protein [K02109]
- Dalk_4313: Putative ATP synthase F0, B/B' subunit-like protein [K02109]
- Dalk_2859: ATP synthase F0, C subunit [K02110]
- Dalk_4310: Putative ATP synthase F0, C subunit [K02110]
- Dalk_4311: ATP synthase F0, C subunit [K02110]
- Dalk_3628: ATP synthase F1, alpha subunit [K02111; EC 7.1.2.2, 7.2.2.1]
- Dalk_3626: ATP synthase F1, beta subunit [K02112; EC 7.1.2.2, 7.2.2.1]
- Dalk_3629: ATP synthase F1, delta subunit [K02113]
- Dalk_3625: ATP synthase F1, epsilon subunit [K02114]
- Dalk_3627: ATP synthase F1, gamma subunit [K02115]
- Dalk_0363: glycosyl transferase family 9 [K02841; EC 2.4.99.23]
- Dalk_3137: Peptidoglycan glycosyltransferase [K03587; EC 3.4.16.4]
- Dalk_0027: penicillin-binding protein transpeptidase [K05364]
- Dalk_0613: penicillin-binding protein, 1A family [K05366; EC 2.4.99.28, 3.4.16.4]
- Dalk_4811: penicillin-binding protein, 1A family [K05366; EC 2.4.99.28, 3.4.16.4]
- Dalk_0305: penicillin-binding protein 1C [K05367; EC 2.4.99.28]
- Dalk_3634: penicillin-binding protein 2 [K05515; EC 3.4.16.4]
- Dalk_0901: peptidase S13 D-Ala-D-Ala carboxypeptidase C [K07259; EC 3.4.16.4, 3.4.21.-]
- Dalk_1148: cache, type 2 domain protein [K08738]

The pathway described above: Metabolic pathways - Desulfatibacillum aliphaticivorans
KEGG pathway dal01100

[Modules complete in this genome]
- Lysine biosynthesis, DAP aminotransferase pathway, aspartate => lysine (M00527)
- Valine/isoleucine biosynthesis, pyruvate => valine / 2-oxobutanoate => isoleucine (M00019)
- Serine biosynthesis, glycerate-3P => serine (M00020)
- Cysteine biosynthesis, serine => cysteine (M00021)
- Shikimate pathway, phosphoenolpyruvate + erythrose-4P => chorismate (M00022)
- Tryptophan biosynthesis, chorismate => tryptophan (M00023)
- Ornithine biosynthesis, glutamate => ornithine (M00028)
- Adenine ribonucleotide biosynthesis, IMP => ADP,ATP (M00049)
- Guanine ribonucleotide biosynthesis, IMP => GDP,GTP (M00050)
- Pyrimidine ribonucleotide biosynthesis, UMP => UDP/UTP,CDP/CTP (M00052)
- Ectoine biosynthesis, aspartate => ectoine (M00033)
- beta-Oxidation, acyl-CoA synthesis (M00086)
- CMP-KDO biosynthesis, ribulose-5P => CMP-KDO (M00063)
- C1-unit interconversion, prokaryotes (M00140)
- Citrate cycle, first carbon oxidation, oxaloacetate => 2-oxoglutarate (M00010)
- Citrate cycle, second carbon oxidation, 2-oxoglutarate => oxaloacetate (M00011)
- Glycolysis, core module involving three-carbon compounds (M00002)
- Pentose phosphate pathway (Pentose phosphate cycle) (M00004)
- PRPP biosynthesis, ribose-5P => PRPP (M00005)
- Pentose phosphate pathway, oxidative phase, glucose-6P => ribulose-5P (M00006)
- NAD biosynthesis, aspartate => quinolinate => NAD (M00115)
- Reductive acetyl-CoA pathway (Wood-Ljungdahl pathway) (M00377)
- Pentose phosphate pathway, non-oxidative phase, fructose-6P => ribose-5P (M00007)
- Citrate cycle (TCA cycle, Krebs cycle) (M00009)
- Proline biosynthesis, glutamate => proline (M00015)
- Threonine biosynthesis, aspartate => homoserine => threonine (M00018)
- Acylglycerol degradation (M00098)
- Isoleucine biosynthesis, threonine => 2-oxobutanoate => isoleucine (M00570)
- F-type ATPase, prokaryotes and chloroplasts (M00157)
- Leucine biosynthesis, 2-oxoisovalerate => 2-oxoisocaproate (M00432)
- Fatty acid biosynthesis, elongation (M00083)
- Dissimilatory sulfate reduction, sulfate => H2S (M00596)
- Pyruvate oxidation, pyruvate => acetyl-CoA (M00307)
- Phosphatidylethanolamine (PE) biosynthesis, PA => PS => PE (M00093)
- CAM (Crassulacean acid metabolism), light (M00169)
- Nitrogen fixation, nitrogen => ammonia (M00175)
- Arginine biosynthesis, ornithine => arginine (M00844)
- Heme biosynthesis, archaea, siroheme => heme (M00847)
- dTDP-L-Rha biosynthesis, Glc-1P => dTDP-L-Rha (M00793)
- Molybdenum cofactor biosynthesis, GTP => molybdenum cofactor (M00880)
- Proline degradation, proline => glutamate (M00970)
- UDP-GlcNAc biosynthesis, prokaryotes, Fru-6P => UDP-GlcNAc (M00909)
- Thiamine biosynthesis, archaea, AIR (+ NAD+) => TMP/TPP (M00896)
- Thiamine salvage pathway, HMP/HET => TMP (M00899)
- UDP-MurNAc biosynthesis, Fru-6P => UDP-MurNAc (M00995)
- PreQ1 biosynthesis, GTP => 7-Aminomethyl-7-deazaguanine (M00988)
- UDP-GlcA/GalA biosynthesis, UDP-Glc => UDP-GlcA => UDP-GalA (M00999)
